adenine and adenosine salvage I in Diaphorobacter nitroreducens
Subsystem of Diaphorobacter-nitroreducens (paromita98/RECONSTRUCTION-OF-GENOME-SCALE-METABOLIC-MODEL), a genome-scale metabolic model of Diaphorobacter nitroreducens. It holds 15 reactions and 3 genes.

1. Adenosine:phosphate alpha-D-ribosyltransferase (rxn01138_c0), EC 2.4.2.1
   Phosphate + Adenosine <-> Adenine + Ribose 1-phosphate  (cytosol)
   Genes: NZ_CP016278_1_1260045_1259230 or NZ_CP016278_1_556002_555688

2. AMP:diphosphate phospho-D-ribosyltransferase (rxn00139_c0), EC 2.4.2.7
   Adenine + PRPP -> PPi + H+ + AMP  (cytosol)
   Genes: NZ_CP016278_1_3253742_3253203

3. Deoxyadenosine:orthophosphate ribosyltransferase (rxn01859_c0), EC 2.4.2.1
   Phosphate + Deoxyadenosine <-> Adenine + deoxyribose-1-phosphate  (cytosol)
   Genes: NZ_CP016278_1_1260045_1259230 or NZ_CP016278_1_556002_555688

4. Deoxyguanosine:orthophosphate ribosyltransferase (rxn01446_c0), EC 2.4.2.1
   Phosphate + Deoxyguanosine <-> Guanine + deoxyribose-1-phosphate  (cytosol)
   Genes: NZ_CP016278_1_1260045_1259230 or NZ_CP016278_1_556002_555688

5. GMP:diphosphate 5-phospho-alpha-D-ribosyltransferase (rxn00915_c0), EC 2.4.2.7
   PRPP + Guanine -> PPi + H+ + GMP  (cytosol)
   Genes: NZ_CP016278_1_3253742_3253203

6. guanosine:phosphate alpha-D-ribosyltransferase (rxn01548_c0), EC 2.4.2.1
   Phosphate + Guanosine <-> Ribose 1-phosphate + Guanine  (cytosol)
   Genes: NZ_CP016278_1_1260045_1259230 or NZ_CP016278_1_556002_555688

7. inosine:phosphate alpha-D-ribosyltransferase (rxn01358_c0), EC 2.4.2.1
   Phosphate + Inosine <-> Ribose 1-phosphate + HYXN  (cytosol)
   Genes: NZ_CP016278_1_1260045_1259230 or NZ_CP016278_1_556002_555688

8. Deoxyinosine:orthophosphate ribosyltransferase (rxn01985_c0), EC 2.4.2.1
   Phosphate + Deoxyinosine <-> HYXN + deoxyribose-1-phosphate  (cytosol)
   Genes: NZ_CP016278_1_1260045_1259230 or NZ_CP016278_1_556002_555688

9. deoxyuridine:orthophosphate 2-deoxy-D-ribosyltransferase (rxn01799_c0), EC 2.4.2.1
   Phosphate + Deoxyuridine <-> Uracil + deoxyribose-1-phosphate  (cytosol)
   Genes: NZ_CP016278_1_1260045_1259230 or NZ_CP016278_1_556002_555688

10. purine-nucleoside:phosphate ribosyltransferase (rxn01684_c0), EC 2.4.2.1
   Phosphate + Nebularine <-> Ribose 1-phosphate + Purine  (cytosol)
   Genes: NZ_CP016278_1_1260045_1259230 or NZ_CP016278_1_556002_555688

11. N-Ribosylnicotinamide:orthophosphate ribosyltransferase (rxn01646_c0), EC 2.4.2.1
   Phosphate + N-Ribosylnicotinamide -> H+ + Nicotinamide + Ribose 1-phosphate  (cytosol)
   Genes: NZ_CP016278_1_1260045_1259230 or NZ_CP016278_1_556002_555688

12. Nicotinate D-ribonucleoside:orthophosphate ribosyltransferase (rxn01647_c0), EC 2.4.2.1
   Phosphate + Nicotinate D-ribonucleoside -> H+ + Ribose 1-phosphate + Niacin  (cytosol)
   Genes: NZ_CP016278_1_1260045_1259230 or NZ_CP016278_1_556002_555688

13. Xanthosine:orthophosphate ribosyltransferase (rxn01649_c0), EC 2.4.2.1
   Phosphate + Xanthosine -> Ribose 1-phosphate + XAN  (cytosol)
   Genes: NZ_CP016278_1_1260045_1259230 or NZ_CP016278_1_556002_555688

14. 1-(5'-Phosphoribosyl)-5-amino-4-imidazolecarboxamide:pyrophosphate phosphoribosyltransferase (rxn03039_c0), EC 2.4.2.7
   PRPP + 5-Amino-4-imidazolecarboxyamide -> PPi + H+ + AICAR  (cytosol)
   Genes: NZ_CP016278_1_3253742_3253203

15. adenine phosphoribosyltransferase (rxn12778_c0), EC 2.4.2.7
   PPi + H+ + AICAR <-> PRPP + C04051  (cytosol)
   Genes: NZ_CP016278_1_3253742_3253203